Generic genome-scale metabolic model of Homo sapiens (QuantitativeBiology/ai-hackathon-humangem): Tricarboxylic acid cycle and glyoxylate/dicarboxylate metabolism
Organism: Homo sapiens
34 reactions and 44 genes.

1. Hydroxypyruvate Reductase (NADH) (MAR01453), EC 1.1.1.27
   H+ + hydroxypyruvate + NADH => NAD+ + (S)-Glycerate  (cytosol)
   Genes: LDHA or LDHB
   Evidence: PMID 5635456, 16198644, 196642

2. (S)-malate:NAD+ oxidoreductase (MAR04141), EC 1.1.1.37
   H+ + NADH + OAA <=> malate + NAD+  (mitochondria)
   Genes: MDH2
   Evidence: PMID 6625603, 7305925

3. (S)-malate hydro-lyase (fumarate-forming) (MAR04410), EC 4.2.1.2
   fumarate + H2O <=> malate  (mitochondria)
   Genes: FH
   Evidence: PMID 7287666

4. acetyl-CoA:oxaloacetate C-acetyltransferase (thioester-hydrolysing) (MAR04145), EC 2.3.3.1, 2.3.3.3
   acetyl-CoA + H2O + OAA => citrate + CoA + H+  (mitochondria)
   Genes: CS
   Evidence: PMID 12549038
   Note: Essentials of Medical Biochemistry: With Clinical Cases (2011) page 130, ISBN:978008091688

5. citrate hydro-lyase (cis-aconitate-forming) (MAR04458), EC 4.2.1.3
   cis-aconitate + H2O <=> citrate  (mitochondria)
   Genes: ACO2
   Evidence: PMID 15263083, 16511074

6. ATP citrate lyase (citrate) (MAR04149), EC 2.3.3.8
   ATP + citrate + CoA => acetyl-CoA + ADP + OAA + Pi  (cytosol)
   Genes: ACLY
   Evidence: PMID 1371749, 7417478

7. (S)-malate:NAD+ oxidoreductase (MAR04139), EC 1.1.1.37
   H+ + NADH + OAA <=> malate + NAD+  (cytosol)
   Genes: MDH1 or MDH1B
   Evidence: PMID 6625603, 7305925

8. (S)-malate hydro-lyase (fumarate-forming) (MAR04408), EC 4.2.1.2
   fumarate + H2O <=> malate  (cytosol)
   Genes: FH
   Evidence: PMID 7287666

9. citrate hydroxymutase (MAR04454), EC 4.2.1.3
   citrate <=> isocitrate  (cytosol)
   Genes: ACO1
   Evidence: PMID 15263083, 16511074

10. Isocitrate:NADP+ oxidoreductase (decarboxylating) (MAR00710), EC 1.1.1.42
   isocitrate + NADP+ <=> AKG + CO2 + NADPH  (cytosol)
   Genes: IDH1
   Evidence: PMID 10521434, 15173171

11. D-glycerate:NADP+ 2-oxidoreductase (MAR04465), EC 1.1.1.79, 1.1.1.81
   H+ + hydroxypyruvate + NADPH => glycerate + NADP+  (cytosol)
   Genes: GRHPR
   Evidence: PMID 2689175, 4835376, 8120891, 9463747

12. ATP:(R)-glycerate 2-phosphotransferase (MAR08781)
   ATP + glycerate => 2-phospho-D-glycerate + ADP + H+  (cytosol)

13. isocitrate hydro-lyase (cis-aconitate-forming) (MAR04589), EC 4.2.1.3
   cis-aconitate + H2O <=> isocitrate  (mitochondria)
   Genes: ACO2
   Evidence: PMID 15263083, 16511074

14. isocitrate:NAD+ oxidoreductase (decarboxylating) (MAR03957), EC 1.1.1.41
   isocitrate + NAD+ => AKG + CO2 + NADH  (mitochondria)
   Genes: IDH3G and IDH3B and IDH3A

15. Isocitrate:NADP+ oxidoreductase (decarboxylating) (MAR03958), EC 1.1.1.42
   isocitrate + NADP+ <=> AKG + CO2 + NADPH  (mitochondria)
   Genes: IDH2

16. oxoglutarate dehydrogenase (succinyl-transferring) (AKG) (MAR04209), EC 1.2.4.2
   AKG + H+ + thiamin-PP => 3-carboxy-1-hydroxypropyl-ThPP + CO2  (mitochondria)
   Genes: OGDH or DHTKD1
   Evidence: PMID 10676873, 3207422, 32160276

17. oxoglutarate dehydrogenase (succinyl-transferring) (MAR06413), EC 1.2.4.2
   3-carboxy-1-hydroxypropyl-ThPP + lipoamide => S-succinyldihydrolipoamide + thiamin-PP  (mitochondria)
   Genes: OGDH or DHTKD1
   Evidence: PMID 10676873, 32160276

18. succinyl-CoA:enzyme N6-(dihydrolipoyl)lysine S-succinyltransferase (MAR06414), EC 2.3.1.61
   CoA + S-succinyldihydrolipoamide <=> dihydrolipoamide + succinyl-CoA  (mitochondria)
   Genes: DLST
   Evidence: PMID 8076640, 9620315, 32160276

19. succinyl-CoA:acetoacetate CoA-transferase (MAR03787), EC 2.8.3.5
   acetoacetate + succinyl-CoA => acetoacetyl-CoA + succinate  (mitochondria)
   Genes: OXCT1 or OXCT2
   Evidence: PMID 8751852

20. Succinate:CoA ligase (GDP-forming) (MAR04147), EC 6.2.1.4
   CoA + GTP + succinate <=> GDP + Pi + succinyl-CoA  (mitochondria)
   Genes: (SUCLG1 and SUCLG2) or (SUCLA2 and SUCLG1)
   Evidence: PMID 2943604, 3422742, 3956747, 9765291

21. Succinate:CoA ligase (ADP-forming) (MAR04152), EC 6.2.1.5
   ADP + Pi + succinyl-CoA <=> ATP + CoA + succinate  (mitochondria)
   Genes: (SUCLG1 and SUCLG2) or (SUCLA2 and SUCLG1)
   Evidence: PMID 2943604, 3956747, 9765291

22. succinate:quinone oxidoreductase (MAR04652), EC 1.3.5.1
   fumarate + ubiquinol <=> succinate + ubiquinone  (mitochondria)
   Genes: SDHA and SDHB and SDHC and SDHD
   Evidence: PMID 2843227

23. glycolate:oxygen 2-oxidoreductase (MAR07706), EC 1.1.3.15
   FAD + glycolate => FADH2 + glyoxalate  (peroxisome)
   Genes: HAO1

24. Glyoxylate:oxygen oxidoreductase (MAR07704), EC 1.1.3.15
   FAD + glyoxalate + H2O => FADH2 + H+ + oxalate  (peroxisome)
   Genes: HAO1

25. ketohexokinase (D-xylulose) (MAR08772), EC 2.7.1.3
   ATP + D-xylulose => ADP + D-xylulose-1-phosphate + H+  (cytosol)
   Genes: KHK

26. D-xylulose 1-phosphate glycolaldehyde-lyase (glycerone-phosphate-forming) (MAR08773), EC 4.1.2.13
   D-xylulose-1-phosphate <=> DHAP + glycolaldehyde  (cytosol)
   Genes: ALDOC or ALDOB or ALDOA

27. glycolaldehyde:NAD+ oxidoreductase (MAR08775), EC 1.2.1.4, 1.2.1.5
   glycolaldehyde + H2O + NAD+ => glycolate + 2 H+ + NADH  (cytosol)
   Genes: ALDH3B1 or ALDH3A2 or ALDH3A1 or ALDH3B2 or ALDH9A1 or ALDH7A1

28. hydroxypyruvate carboxy-lyase (glycolaldehyde-forming) (MAR08774)
   H+ + hydroxypyruvate => CO2 + glycolaldehyde  (cytosol)

29. hydroxypyruvate carboxy-lyase (glycolaldehyde-forming) (MAR08777)
   H+ + hydroxypyruvate => CO2 + glycolaldehyde  (mitochondria)

30. glycolaldehyde:NAD+ oxidoreductase (MAR08778), EC 1.2.1.3
   glycolaldehyde + H2O + NAD+ => glycolate + 2 H+ + NADH  (mitochondria)
   Genes: ALDH2 or ALDH1B1 or ALDH9A1 or ALDH7A1

31. glycolate:NADP+ oxidoreductase (MAR08779), EC 1.1.1.79
   glyoxalate + H+ + NADPH => glycolate + NADP+  (mitochondria)
   Genes: GRHPR

32. L-lactate dehydrogenase (glyoxalate) (MAR08780), EC 1.1.1.27
   glyoxalate + H2O + NAD+ => 2 H+ + NADH + oxalate  (cytosol)
   Genes: LDHA or LDHB or LDHC or LDHAL6A or LDHAL6B

33. D-Glycerate:NAD+ 2-oxidoreductase (MAR08782), EC 1.1.1.79, 1.1.1.81
   H+ + hydroxypyruvate + NADH => glycerate + NAD+  (cytosol)
   Genes: GRHPR

34. Malate Dehydrogenase, Peroxisomal (MAR08981)
   malate + NAD+ <=> H+ + NADH + OAA  (peroxisome)
   Evidence: PMID 17173541

Genes: IDH1, LDHA, LDHB, OXCT1, OXCT2, IDH3G, IDH3B, IDH3A, IDH2, MDH1, MDH1B, MDH2, CS, SUCLG1, SUCLG2, SUCLA2, ACLY, OGDH, DHTKD1, FH, ACO1, ACO2, GRHPR, SDHA, SDHB, SDHC, SDHD, DLST, HAO1, KHK, ALDOC, ALDOB, ALDOA, ALDH3B1, ALDH3A2, ALDH3A1, ALDH3B2, ALDH9A1, ALDH7A1, ALDH2, ALDH1B1, LDHC, LDHAL6A, LDHAL6B